Path2Models BMID000000141294: Fatty acid degradation
Organism: Bifidobacterium animalis subsp. lactis (strain DSM 10140 / JCM 10602 / LMG 18314)
2 reactions and 5 genes.
The model assigns no subsystems; reactions are grouped by the KEGG pathway of their KEGG reaction, so a group may be only a fragment of its pathway. Arrows are two-way because the pipeline did not curate directions.

1. primary_alcohol:NAD+ oxidoreductase (MNXR5765_i), EC 1.1.1.1, 1.1.1.71
   H(+) + NADH(2-) + aldehyde ⇌ NAD(+) + a primary alcohol  (intracellular)
   Genes: BALAT_RS00620 [Balat_0125] or adhE [Balat_0378]

2. Palmitate:CoA ligase (AMP-forming) (MNXR2003_i), EC 6.2.1.12, 6.2.1.3
   diphosphate(3-) + AMP + palmitoyl-CoA ⇌ palmitate + CoA + ATP  (intracellular)
   Genes: BALAT_RS03360 [Balat_0678] or BALAT_RS03805 [Balat_0771] or BALAT_RS06960 [Balat_1406]